Pentose phosphate pathway in Enterococcus faecium E0164
Subsystem of AGORA2 Enterococcus faecium E0164, a genome-scale metabolic model of Enterococcus faecium E0164, version 2.01. It holds 24 reactions and 21 genes.

- ATP + 2-deoxy-D-ribose -> 2-deoxy-D-ribose 5-phosphate(2-) + ADP + proton in the cytosol. Deoxyribokinase (EC 2.7.1.15), encoded by OGC_RS11505.
- 2-deoxy-D-ribose 5-phosphate(2-) <-> Acetaldehyde + Glyceraldehyde 3-phosphate in the cytosol. 2-Deoxy-D-ribose-5-phosphate acetaldehyde-lyase (EC 4.1.2.4), encoded by OGC_RS13110.
- 2-Dehydro-3-deoxy-D-gluconate 6-phosphate <-> Glyceraldehyde 3-phosphate + Pyruvate in the cytosol. 2-dehydro-3-deoxy-D-gluconate-6-phosphate (EC 4.1.2.14), encoded by 1138882.3.1323_1.peg.
- alpha-D-Ribose 5-phosphate + D-xylulose 5-phosphate(2-) <-> Glyceraldehyde 3-phosphate + Sedoheptulose 7-phosphate in the cytosol. Transketolase (EC 2.2.1.1), encoded by 1138882.3.303_42.peg.
- D-Erythrose 4-phosphate + D-xylulose 5-phosphate(2-) <-> D-Fructose 6-phosphate + Glyceraldehyde 3-phosphate in the cytosol. Transketolase (EC 2.2.1.1), encoded by 1138882.3.303_42.peg.
- ATP + Sedoheptulose 7-phosphate -> ADP + proton + Sedoheptulose 1,7-bisphosphate in the cytosol. ATPSedoheptulose 7-phosphate 1-phosphotransferase (EC 2.7.1.11), encoded by OGC_RS15930.
- Sedoheptulose 1,7-bisphosphate <-> Dihydroxyacetone phosphate + D-Erythrose 4-phosphate in the cytosol. Sedoheptulose 1,7-bisphosphate D-glyceraldehyde-3-phosphate-lyase (EC 4.1.2.13), encoded by OGC_RS14920.
- 2-Deoxy-D-ribose 1-phosphate <-> 2-deoxy-D-ribose 5-phosphate(2-) in the cytosol. 2-Deoxy-D-Ribose 1-Phosphate 1, 5-Phosphomutase Ec:5.4.2.7, encoded by OGC_RS13080.
- beta-D-glucose 6-phosphate + Nicotinamide adenine dinucleotide phosphate <-> 6-phospho-D-glucono-1,5-lactone + proton + Nicotinamide adenine dinucleotide phosphate - reduced in the cytosol. beta-D-Glucose-6-phosphateNADP+ 1-oxoreductase (EC 1.1.1.49), encoded by 1138882.3.1962_46.peg.
- 6-phospho-D-glucono-1,5-lactone + Water -> 6-Phospho-D-gluconate + proton in the cytosol. 6-Phosphogluconolactonase (EC 3.1.1.31), encoded by 1138882.3.1707_32.peg.
- 6-Phospho-D-gluconate + Nicotinamide adenine dinucleotide phosphate -> Carbon dioxide + Nicotinamide adenine dinucleotide phosphate - reduced + D-ribulose 5-phosphate(2-) in the cytosol. Phosphogluconate Dehydrogenase (EC 1.1.1.351, 1.1.1.44), encoded by 1138882.3.2084_18.peg or 1138882.3.491_18.peg.
- D-ribulose 5-phosphate(2-) <-> D-xylulose 5-phosphate(2-) in the cytosol. Ribulose 5-Phosphate 3-Epimerase (EC 5.1.3.1), encoded by OGC_RS16595.
- hydrogenphosphate + D-xylulose 5-phosphate(2-) -> Acetyl phosphate + Glyceraldehyde 3-phosphate + Water in the cytosol. D-Xylulose 5-phosphate D-glyceraldehyde-3-phosphate-lyase (EC 4.1.2.22), encoded by OGC_RS08750.
- alpha-D-Ribose 5-phosphate <-> D-ribulose 5-phosphate(2-) in the cytosol. Ribose-5-Phosphate Isomerase (EC 5.3.1.6), encoded by 1138882.3.1485_39.peg.
- D-Glucose 6-phosphate + Nicotinamide adenine dinucleotide phosphate -> 6-phospho-D-glucono-1,5-lactone + proton + Nicotinamide adenine dinucleotide phosphate - reduced in the cytosol. glucose 6-phosphate dehydrogenase, encoded by 1138882.3.1962_46.peg.
- ATP + D-gluconate -> 6-Phospho-D-gluconate + ADP + proton in the cytosol. gluconokinase (EC 2.7.1.12), encoded by OGC_RS16170.
- beta D-glucose + Nicotinamide adenine dinucleotide <-> Gluconolactone + proton + Nicotinamide adenine dinucleotide - reduced in the cytosol. beta-D-Glucose:NAD+ 1-oxoreductase (EC 1.1.1.47), encoded by 1138882.3.472_16.peg or 1138882.3.622_16.peg.
- beta D-glucose + Nicotinamide adenine dinucleotide phosphate <-> Gluconolactone + proton + Nicotinamide adenine dinucleotide phosphate - reduced in the cytosol. beta-D-Glucose:NADP+ 1-oxoreductase (EC 1.1.1.47), encoded by 1138882.3.472_16.peg or 1138882.3.622_16.peg.
- alpha-D-Ribose 1-phosphate <-> alpha-D-Ribose 5-phosphate in the cytosol. Phosphopentomutase (EC 5.4.2.-, 5.4.2.2, 5.4.2.7), encoded by OGC_RS13080.
- ATP + alpha-D-Ribose 5-phosphate <-> AMP + proton + 5-Phospho-alpha-D-ribose 1-diphosphate in the cytosol. Phosphoribosylpyrophosphate Synthetase (EC 2.7.6.1), encoded by OGC_RS16515 or OGC_RS11225.
- ATP + D-ribose -> ADP + proton + alpha-D-Ribose 5-phosphate in the cytosol. Ribokinase (EC 2.7.1.15), encoded by OGC_RS11505.
- ATP + D-ribulose -> ADP + proton + D-ribulose 5-phosphate(2-) in the cytosol. D-Ribulokinase (EC 2.7.1.47), encoded by OGC_RS14075.
- ATP + L-Ribulose -> ADP + proton + L-Ribulose 5-phosphate in the cytosol. L-ribulokinase (L-ribulose) (EC 2.7.1.16), encoded by OGC_RS14075.
- ATP + D-xylulose -> ADP + proton + D-xylulose 5-phosphate(2-) in the cytosol. Xylulokinase (EC 2.7.1.17), encoded by OGC_RS16255.